Bacillus_anthracis_str._Ames_SEED_model (yw595/SEED): Coenzyme A Biosynthesis
Organism: Bacillus anthracis str. Ames
10 reactions and 13 genes.

reaction | equation | compartment | EC | gene rule | PMID
rxn00912: 5,10-Methylenetetrahydrofolate:3-methyl-2-oxobutanoate | H2O + 3-Methyl-2-oxobutanoate + 5-10-Methylenetetrahydrofolate <=> Tetrahydrofolate + 2-Dehydropantoate | cytosol | 2.1.2.11 | peg.1440 | -
rxn01790: (R)-Pantoate:NADP+ 2-oxidoreductase | NADP + Pantoate <=> NADPH + H+ + 2-Dehydropantoate | cytosol | 1.1.1.169 | (peg.1304) or (peg.1697) or (peg.1726) or (peg.3727) | -
rxn00346: L-Aspartate 1-carboxy-lyase | L-Aspartate + H+ => CO2 + beta-Alanine | cytosol | 4.1.1.15 | peg.1442 | -
rxn01791: (R)-Pantoate:beta-alanine ligase (AMP-forming) | ATP + beta-Alanine + Pantoate => PPi + AMP + PAN | cytosol | 6.3.2.1 | peg.1441 | -
rxn12510: ATP:pantothenate 4'-phosphotransferase | ATP + PAN <=> ADP + 4-phosphopantothenate | cytosol | 2.7.1.33 | (peg.2668) or (peg.62) | -
rxn09177: phosphopantothenate-cysteine ligase | CTP + L-Cysteine + 4-phosphopantothenate => PPi + CMP + (R)-4'-Phosphopantothenoyl-L-cysteine | cytosol | 6.3.2.5 | (peg.2693) or (peg.3677) | -
rxn02341: N-[(R)-4'-Phosphopantothenoyl]-L-cysteine carboxy-lyase | H+ + (R)-4'-Phosphopantothenoyl-L-cysteine => CO2 + Phosphopantetheine | cytosol | 4.1.1.36 | (peg.2693) or (peg.3677) | -
rxn02175: ATP:pantetheine-4'-phosphate adenylyltransferase | ATP + Phosphopantetheine <=> PPi + Dephospho-CoA | cytosol | 2.7.7.3 | peg.3806 | -
rxn00100: ATP:dephospho-CoA 3'-phosphotransferase | ATP + Dephospho-CoA => ADP + CoA | cytosol | 2.7.1.24 | peg.4459 | -
rxn12512: (R)-4'-Phosphopantothenate:L-cysteine ligase | ATP + L-Cysteine + 4-phosphopantothenate => PPi + AMP + (R)-4'-Phosphopantothenoyl-L-cysteine | cytosol | 6.3.2.5 | (peg.2693) or (peg.3677) | -

Genes: peg.1440, peg.4459, peg.2693, peg.3677, peg.1441, peg.2668, peg.62, peg.3806, peg.1304, peg.1697, peg.1726, peg.3727, peg.1442